One subsystem of mbry_add_from_modelseed_1 (xinlia/BuildGEM), a genome-scale metabolic model of Methylocystis bryophila: 24 reactions.
The model file names no subsystems; reactions are grouped by the subsystem or pathway that their identifiers have in BiGG, VMH, KEGG or MetaCyc, so a group may be only a fragment of its pathway.

1. 3-Phospho-D-glycerate:NAD+ 2-oxidoreductase, EC 1.1.1.95
   NAD + 3-Phosphoglycerate ⇌ 3-Phosphonooxypyruvate + NADH + H+  (cytosol)

2. 3-Phosphoserine:2-oxoglutarate aminotransferase, EC 2.6.1.52
   phosphoserine + 2-Oxoglutarate ⇌ L-Glutamate + 3-Phosphonooxypyruvate  (cytosol)

3. L-2,4-diaminobutyrate:2-oxoglutarate 4-aminotransferase, EC 2.6.1.-, 2.6.1.76
   L-Aspartate4-semialdehyde + L-Glutamate → L-2,4-Diaminobutyrate + 2-Oxoglutarate  (cytosol)

4. Glycine:2-oxoglutarate aminotransferase, EC 2.6.1.4, 2.6.1.44
   2-Oxoglutarate + Glycine ⇌ L-Glutamate + Glyoxalate  (cytosol)

5. L-Serine:glyoxylate aminotransferase, EC 2.6.1.45
   L-Serine + Glyoxalate ⇌ Hydroxypyruvate + Glycine  (cytosol)

6. L-Arginine:glycine amidinotransferase, EC 2.1.4.1
   Glycine + L-Arginine → Glycocyamine + Ornithine  (cytosol)

7. 5,10-Methylenetetrahydrofolate:glycine hydroxymethyltransferase, EC 2.1.2.1
   H2O + Glycine + 5-10-Methylenetetrahydrofolate ⇌ L-Serine + Tetrahydrofolate  (cytosol)

8. L-Serine:pyruvate aminotransferase, EC 2.6.1.51
   Pyruvate + L-Serine ⇌ L-Alanine + Hydroxypyruvate  (cytosol)

9. D-Glycerate:NAD+ 2-oxidoreductase, EC 1.1.1.26, 1.1.1.29, 1.1.1.81
   NAD + Glycerate ⇌ NADH + H+ + Hydroxypyruvate  (cytosol)

10. CDP-diacylglycerol:L-serine 3-phosphatidyltransferase, EC 2.7.8.8
   CDP-diacylglycerol + L-Serine → ps_BS + CMP + H+  (cytosol)

11. L-serine hydro-lyase [adding 1-C-(indol-3-yl)glycerol 3-phosphate; L-tryptophan and glyceraldehyde-3-phosphate-forming], EC 4.2.1.20
   Indoleglycerol phosphate + L-Serine → L-Tryptophan + H2O + Glyceraldehyde3-phosphate  (cytosol)

12. S-aminomethyldihydrolipoylprotein:(6S)-tetrahydrofolate aminomethyltransferase (ammonia-forming), EC 2.1.2.10
   Tetrahydrofolate + S-Aminomethyldihydrolipoylprotein → Dihydrolipolprotein + NH3 + 5-10-Methylenetetrahydrofolate  (cytosol)

13. dihydrolipoylprotein:NAD+ oxidoreductase, EC 1.8.1.4
   NAD + Dihydrolipolprotein → NADH + H+ + Lipoylprotein  (cytosol)

14. glycine:lipoylprotein oxidoreductase (decarboxylating and acceptor-aminomethylating), EC 1.4.4.2
   Lipoylprotein + Glycine + H+ → S-Aminomethyldihydrolipoylprotein + CO2  (cytosol)

15. Acetyl-CoA:glycine C-acetyltransferase, EC 2.3.1.29
   Acetyl-CoA + Glycine ⇌ L-2-Amino-acetoacetate + CoA  (cytosol)

16. Succinyl-CoA:glycine C-succinyl-transferase(decarboxylating), EC 2.3.1.37
   Glycine + H+ + Succinyl-CoA → 5-Aminolevulinate + CoA + CO2  (cytosol)

17. ATP:L-aspartate 4-phosphotransferase, EC 2.7.2.4
   ATP + L-Aspartate → 4-Phospho-L-aspartate + ADP  (cytosol)

18. O-phospho-L-serine phosphohydrolase, EC 3.1.3.3
   H2O + phosphoserine → Phosphate + L-Serine  (cytosol)

19. ATP:L-homoserine O-phosphotransferase, EC 2.7.1.39
   L-Homoserine + ATP → ADP + H+ + O-Phospho-L-homoserine  (cytosol)

20. O-phospho-L-homoserine phosphate-lyase (adding water;L-threonine-forming), EC 4.2.3.1, 4.2.99.2
   O-Phospho-L-homoserine + H2O → L-Threonine + Phosphate  (cytosol)

21. L-Homoserine:NAD+ oxidoreductase, EC 1.1.1.3
   NAD + L-Homoserine ⇌ NADH + H+ + L-Aspartate4-semialdehyde  (cytosol)

22. L-Aspartate-4-semialdehyde:NADP+ oxidoreductase (phosphorylating), EC 1.2.1.11
   NADP + Phosphate + L-Aspartate4-semialdehyde → NADPH + H+ + 4-Phospho-L-aspartate  (cytosol)

23. L-Homoserine:NADP+ oxidoreductase, EC 1.1.1.3
   NADP + L-Homoserine ⇌ NADPH + H+ + L-Aspartate4-semialdehyde  (cytosol)

24. Aminoacetone:oxygen oxidoreductase(deaminating)(flavin-containing), EC 1.4.3.21, 1.4.3.4
   Aminoacetone + H2O + O2 → 2-Oxopropanal + NH3 + H2O2  (cytosol)

Subsystem: Glycine, serine and threonine metabolism